De Novo Triacylglycerol Biosynthesis TG(22:4(7Z,10Z,13Z,16Z)/20:3(5Z,8Z,11Z)/22:4(7Z,10Z,13Z,16Z)) (PW175516)

Organism: Rattus norvegicus
Category: Metabolic
Propagated by homology from PW026190

Description:
A triglyceride (TG, triacylglycerol, TAG, or triacylglyceride) is an ester derived from glycerol and three fatty acids. Triglycerides are the main constituents of body fat in humans and other animals, as well as vegetable fat. They are also present in the blood to enable the bidirectional transference of adipose fat and blood glucose from the liver, and are a major component of human skin oils. (Wikipedia) De novo biosynthesis of triglycerides is also known as the phosphatidic acid pathway, and it is mainly associated with the liver and adipose tissue. All membrane-localized enzymes are coloured dark green in the image. First, dihydroxyacetone phosphate (or glycerone phosphate) from glycolysis is used by the cytosolic enzyme glycerol-3-phosphate dehydrogenase [NAD(+)] to synthesize sn-glycerol 3-phosphate. Second, the mitochondrial outer membrane enzyme glycerol-3-phosphate acyltransferase esterifies an acyl-group to the sn-1 position of sn-glycerol 3-phosphate to form 1-acyl-sn-glycerol 3-phosphate (lysophosphatidic acid or LPA). The next three steps are localized to the endoplasmic reticulum membrane. The enzyme 1-acyl-sn-glycerol-3-phosphate acyltransferase converts LPA into phosphatidic acid (1,2-diacyl-sn-glycerol 3-phosphate) by esterifying an acyl-group to the sn-2 position of the glycerol backbone. Next, magnesium-dependent phosphatidate phosphatase catalyzes the conversion of phosphatidic acid into diacylglycerol. Last, the enzyme diacylglycerol O-acyltransferase synthesizes triacylglycerol from diacylglycerol and a fatty acyl-CoA.

Reactions among these elements:
1. Dihydroxyacetone phosphate + NADH => Glycerol 3-phosphate + NAD; enzyme: Glycerol-3-phosphate dehydrogenase [NAD(+)], cytoplasmic
2. Adrenoyl-CoA + Glycerol 3-phosphate => Coenzyme A + LysoPA(22:4(7Z,10Z,13Z,16Z)/0:0); enzyme: Glycerol-3-phosphate acyltransferase (Gpat2)
3. LysoPA(22:4(7Z,10Z,13Z,16Z)/0:0) + Meadoyl-CoA => Coenzyme A + PA(22:4(7Z,10Z,13Z,16Z)/20:3(5Z,8Z,11Z)); enzyme: 1-Acyl-sn-glycerol-3-phosphate acyltransferase
4. PA(22:4(7Z,10Z,13Z,16Z)/20:3(5Z,8Z,11Z)) + Water => DG(22:4(7Z,10Z,13Z,16Z)/20:3(5Z,8Z,11Z)/0:0) + Phosphate; enzyme: Phosphatidate phosphatase
5. DG(22:4(7Z,10Z,13Z,16Z)/20:3(5Z,8Z,11Z)/0:0) + Adrenoyl-CoA => TG(22:4(7Z,10Z,13Z,16Z)/20:3(5Z,8Z,11Z)/22:4(7Z,10Z,13Z,16Z)) + Coenzyme A; enzyme: Diacylglycerol O-acyltransferase

Proteins:
Glycerol-3-phosphate dehydrogenase [NAD(+)], cytoplasmic (Gpd1, Q5I0F4)

Metabolites:
Adrenoyl-CoA; Coenzyme A; DG(22:4(7Z,10Z,13Z,16Z)/20:3(5Z,8Z,11Z)/0:0); Dihydroxyacetone phosphate; Glycerol 3-phosphate; Hydrogen Ion; LysoPA(22:4(7Z,10Z,13Z,16Z)/0:0); Meadoyl-CoA; NAD; NADH; PA(22:4(7Z,10Z,13Z,16Z)/20:3(5Z,8Z,11Z)); Phosphate; TG(22:4(7Z,10Z,13Z,16Z)/20:3(5Z,8Z,11Z)/22:4(7Z,10Z,13Z,16Z)); Water